Glycine, serine, alanine, and threonine metabolism in Enterococcus faecalis TX0309A
Subsystem of AGORA2 Enterococcus faecalis TX0309A, a genome-scale metabolic model of Enterococcus faecalis TX0309A, version 2.01. It holds 12 reactions and 16 genes.

- L-aspartate + ATP -> 4-Phospho-L-aspartate + ADP in the cytosol. aspartate kinase, irreversible, encoded by 749503.3.773.peg.
- L-Aspartate 4-semialdehyde + NADP+ + phosphate <-> 4-Phospho-L-aspartate + H+ + NADPH in the cytosol. aspartate-semialdehyde dehydrogenase (EC 1.2.1.11), encoded by 749503.3.2760_2.peg.
- Choline + NAD+ -> betaine aldehyde + H+ + NADH in the cytosol. choline dehydrogenase (EC 1.1.1.-, 1.1.1.1), encoded by HMPREF9506_RS15740 or HMPREF9506_RS10155 or WP_002387385.1 or WP_002382342.1 or HMPREF9506_RS14840.
- Hydrogen sulfide + L-serine -> L-cysteine + H2O in the cytosol. L-Serine hydro-lyase (adding homocysteine), encoded by HMPREF9506_RS07830.
- S-Aminomethyldihydrolipoylprotein + 5,6,7,8-Tetrahydrofolate -> Dihydrolipolprotein + 5,10-Methylenetetrahydrofolate + Ammonium in the cytosol. glycine cleavage complex (EC 2.1.2.10), encoded by (unknown gene and HMPREF9506_RS13955) or (HMPREF9506_RS15055 or WP_002369276.1).
- Dihydrolipolprotein + NAD+ -> H+ + Lipoylprotein + NADH in the cytosol. glycine-cleavage complex (EC 1.8.1.4), encoded by (HMPREF9506_RS13955 and unknown genes and HMPREF9506_RS13955).
- L-serine + 5,6,7,8-Tetrahydrofolate -> Glycine + H2O + 5,10-Methylenetetrahydrofolate in the cytosol. glycine hydroxymethyltransferase, encoded by 749503.3.1952.peg.
- L-homoserine + NAD+ <-> L-Aspartate 4-semialdehyde + H+ + NADH in the cytosol. homoserine dehydrogenase (NADH) (EC 1.1.1.3), encoded by 749503.3.2713.peg.
- L-homoserine + NADP+ <-> L-Aspartate 4-semialdehyde + H+ + NADPH in the cytosol. homoserine dehydrogenase (NADPH) (EC 1.1.1.3), encoded by 749503.3.2713.peg.
- ATP + L-homoserine -> ADP + H+ + O-phosphonato-L-homoserine(2-) in the cytosol. homoserine kinase (EC 2.7.1.39), encoded by 749503.3.2711_6.peg.
- H2O + O-phosphonato-L-homoserine(2-) -> phosphate + L-threonine in the cytosol. Threonine Synthase (EC 4.2.3.1), encoded by 749503.3.2712.peg.
- Pyruvate + L-serine <-> L-alanine + 3-hydroxypyruvate in the cytosol. serine-pyruvate aminotransferase (EC 2.6.1.51), encoded by HMPREF9506_RS13130 and HMPREF9506_RS13130.

Genes: 749503.3.2760_2.peg, 749503.3.773.peg, HMPREF9506_RS15740, HMPREF9506_RS10155, WP_002387385.1, WP_002382342.1, HMPREF9506_RS14840, HMPREF9506_RS07830, HMPREF9506_RS13955, HMPREF9506_RS15055, WP_002369276.1, 749503.3.1952.peg, 749503.3.2713.peg, 749503.3.2711_6.peg, HMPREF9506_RS13130, 749503.3.2712.peg